SRR9220704.asm1 (Gibbons-Lab/2021_microbiome_course_data): Carbohydrate Metabolism
Organism: an organism or community that the file does not name
10 reactions and 8 genes.
The model file names no subsystems; reactions are grouped by the subsystem or pathway that their identifiers have in BiGG, VMH, KEGG or MetaCyc, so a group may be only a fragment of its pathway.

1. 6-phospho-beta-galactosidase (6PGALSZ_1)
   H2O + Lactose-6-phosphate ⇌ D-Galactose 6-phosphate + Beta-D-Glucose  (cytosol)
   Genes: k141_86_55

2. ATP D-glucose 6-phosphotransferase (GLCBPP)
   ATP + Beta-D-Glucose → ADP + Beta D glucose 6 phosphate + H+  (cytosol)
   Genes: k141_281_30

3. Arbutin 6-phosphate glucohydrolase (AB6PGH_1)
   Arbutin 6-phosphate + H2O → Beta D glucose 6 phosphate + Hydroquinone  (cytosol)
   Genes: k141_115_24

4. Acetate CoA ligase AMP-forming (ACOAM)
   Acetate + ATP → Acetyl adenylate + Diphosphate  (cytosol)
   Genes: k141_102_113

5. Acetyl adenylate CoA ligase AMP-forming (AACLAM)
   Acetyl adenylate + Coenzyme A ⇌ Acetyl-CoA + AMP  (cytosol)
   Genes: k141_102_113

6. Hexokinase (D-glucose:ATP) (HEX1_1)
   ATP + D-Glucose → ADP + D-Glucose 6-phosphate + H+  (cytosol)
   Genes: k141_281_30

7. Hexokinase (D-fructose:ATP) (HEX7_1)
   ATP + D-Fructose → ADP + D-Fructose 6-phosphate + H+  (cytosol)
   Genes: k141_139_24

8. NAD synthase (nh3) (NADS1_1)
   ATP + Deamino-NAD+ + Ammonium → AMP + Nicotinamide adenine dinucleotide + Diphosphate + H+  (cytosol)
   Genes: k141_102_49

9. Ribokinase reversible (RBK2)
   ATP + D-Ribose → ADP + Alpha-D-Ribose 5-phosphate + H+  (cytosol)
   Genes: k141_71_6

10. Tagatose-6-phosphate kinase (T6PK)
   ATP + D-Tagatose 6-phosphate → ADP + D-Tagatose 1,6-biphosphate + H+  (cytosol)
   Genes: k141_139_22

Genes: k141_86_55, k141_102_113, k141_115_24, k141_281_30, k141_139_24, k141_102_49, k141_71_6, k141_139_22